Pantothenate and CoA biosynthesis in an organism or community that the file does not name
Subsystem of outputA (diCenzo-GC/Tn-Core), a genome-scale metabolic model of an organism or community that the file does not name. It holds 10 reactions and 9 genes.
The model file names no subsystems; reactions are grouped by the subsystem or pathway that their identifiers have in BiGG, VMH, KEGG or MetaCyc, so a group may be only a fragment of its pathway.

reaction | equation | compartment | EC | gene rule | PMID
rxn12510_c0: ATP:pantothenate 4'-phosphotransferase | ATP + PAN <-> ADP + 4-phosphopantothenate | cytosol | 2.7.1.33 | smc02567 | -
rxn09177_c0: phosphopantothenate-cysteine ligase | L-Cysteine + CTP + 4-phosphopantothenate -> PPi + CMP + (R)-4'-Phosphopantothenoyl-L-cysteine | cytosol | 6.3.2.5 | smc01161 | -
rxn02341_c0: N-[(R)-4'-Phosphopantothenoyl]-L-cysteine carboxy-lyase | H+ + (R)-4'-Phosphopantothenoyl-L-cysteine -> CO2 + Phosphopantetheine | cytosol | 4.1.1.36 | smc01161 and smc01161 | -
rxn02175_c0: ATP:pantetheine-4'-phosphate adenylyltransferase | ATP + Phosphopantetheine <-> PPi + Dephospho-CoA | cytosol | 2.7.7.3 | smc01209 | -
rxn00100_c0: ATP:dephospho-CoA 3'-phosphotransferase | ATP + Dephospho-CoA -> ADP + CoA | cytosol | 2.7.1.24 | smc02790 | -
rxn12512_c0: 4 Phosphopantothenate L cysteine ligase | ATP + L-Cysteine + 4-phosphopantothenate -> PPi + (R)-4'-Phosphopantothenoyl-L-cysteine + AMP | cytosol | 6.3.2.5, 6.3.2.51 | smc01161 | -
rxn02186_c0: 2,3-Dihydroxy-3-methylbutanoate:NADP+ oxidoreductase (isomerizing) | H+ + NADPH + ALCTT <-> NADP + 2,3-Dihydroxy-isovalerate | cytosol | 1.1.1.86 | smc04346 | -
rxn00898_c0: 2,3-Dihydroxy-3-methylbutanoate hydro-lyase | 2,3-Dihydroxy-isovalerate -> H2O + 3-Methyl-2-oxobutanoate | cytosol | 4.2.1.9 | smc04144 or smc04045 | -
rxn00912_c0: 5,10-Methylenetetrahydrofolate:3-methyl-2-oxobutanoate | H2O + 3-Methyl-2-oxobutanoate + 5-10-Methylenetetrahydrofolate <-> Tetrahydrofolate + 2-Dehydropantoate | cytosol | 2.1.2.11 | smc01881 or smb20821 | -
rxn01790_c0: Pantoate NADP 2 oxidoreductase | NADP + Pantoate <-> H+ + NADPH + 2-Dehydropantoate | cytosol | 1.1.1.169 | smc04346 | -

Genes: smc02790, smc01161, smc04144, smc04045, smc02567, smc04346, smc01881, smb20821, smc01209